Pathway: Novobiocin biosynthesis - Brucella melitensis M28
KEGG pathway bmz00401
Organism: Brucella melitensis M28 (Prokaryotes > Bacteria > Alphaproteobacteria > Brucella)
Projected from a reference pathway through KEGG orthologs, so not all of it need apply to this organism.
Only part of this genome's gene assignments is listed here.
Class: Metabolism > Biosynthesis of other secondary metabolites

Reactions:
  L-Tyrosine <=> 3-(4-Hydroxyphenyl)pyruvate. L-Tyrosine + 2-Oxoglutarate <=> 3-(4-Hydroxyphenyl)pyruvate + L-Glutamate (R00734, EC 2.6.1.1, 2.6.1.9). Catalysed by aspartate aminotransferase: BM28_A1503; histidinol-phosphate aminotransferase: hisC (BM28_A1975).
  Prephenate => 3-(4-Hydroxyphenyl)pyruvate. Prephenate + NAD+ <=> 3-(4-Hydroxyphenyl)pyruvate + CO2 + NADH + H+ (R01728, EC 1.3.1.12). Catalysed by cyclohexadieny/prephenate dehydrogenase: BM28_A1976.
